# Fluorobenzoate degradation - Rhodopseudomonas palustris DX-1
KEGG pathway rpx00364
Organism: Rhodopseudomonas palustris DX-1 (Prokaryotes > Bacteria > Alphaproteobacteria > Rhodopseudomonas)
Derived from the reference map by orthology, which does not show that the pathway is active here.
Only part of this genome's gene assignments is listed here.
Class: Metabolism > Xenobiotics biodegradation and metabolism

## Reactions
- 2-Bromomaleylacetate => 2-Maleylacetate. 2-Bromomaleylacetate + NADH + H+ <=> 2-Maleylacetate + NAD+ + Bromide (R07781, EC 1.3.1.32). Catalysed by maleylacetate reductase: Rpdx1_5009.
- Bromoxynil => 3,5-Dibromo-4-hydroxybenzamide. Bromoxynil + H2O <=> 3,5-Dibromo-4-hydroxybenzamide (R07780, EC 4.2.1.84). Catalysed by nitrile hydratase subunit alpha: Rpdx1_2699; nitrile hydratase subunit beta: Rpdx1_2698.
- 2-Fluorobenzoate => 2-Fluorocyclohexadiene-cis,cis-1,2-diol-1-carboxylate. 2-Fluorobenzoate + NADH + H+ + Oxygen <=> 2-Fluorocyclohexadiene-cis,cis-1,2-diol-1-carboxylate + NAD+ (R08100, EC 1.14.12.10). Catalysed by benzoate/toluate 1,2-dioxygenase subunit alpha: Rpdx1_0607; benzoate/toluate 1,2-dioxygenase subunit beta: Rpdx1_0608.
- 2-Fluorobenzoate => 6-Fluorocyclohexadiene-cis,cis-1,2-diol-1-carboxylate. 2-Fluorobenzoate + NADH + H+ + Oxygen <=> 6-Fluorocyclohexadiene-cis,cis-1,2-diol-1-carboxylate + NAD+ (R08101, EC 1.14.12.10). Catalysed by benzoate/toluate 1,2-dioxygenase subunit alpha: Rpdx1_0607; benzoate/toluate 1,2-dioxygenase subunit beta: Rpdx1_0608.
- 5-Fluoromuconolactone => 2-Maleylacetate. 5-Fluoromuconolactone + H2O <=> 2-Maleylacetate + Hydrofluoric acid (R08120, EC 3.1.1.45). Catalysed by carboxymethylenebutenolidase: Rpdx1_1365, Rpdx1_5017.
- 4-Fluoromuconolactone => 2-Maleylacetate. 4-Fluoromuconolactone + H2O <=> 2-Maleylacetate + Hydrofluoric acid (R08121, EC 3.1.1.45). Catalysed by carboxymethylenebutenolidase: Rpdx1_1365, Rpdx1_5017.
- 3-Fluorobenzoate => 3-Fluorocyclohexadiene-cis,cis-1,2-diol-1-carboxylate. 3-Fluorobenzoate + NADH + Oxygen + H+ <=> 3-Fluorocyclohexadiene-cis,cis-1,2-diol-1-carboxylate + NAD+ (R08108, EC 1.14.12.10). Catalysed by benzoate/toluate 1,2-dioxygenase subunit alpha: Rpdx1_0607; benzoate/toluate 1,2-dioxygenase subunit beta: Rpdx1_0608.
- 3-Fluorobenzoate => 5-Fluorocyclohexadiene-cis,cis-1,2-diol-1-carboxylate. 3-Fluorobenzoate + NADH + H+ + Oxygen <=> 5-Fluorocyclohexadiene-cis,cis-1,2-diol-1-carboxylate + NAD+ (R08109, EC 1.14.12.10). Catalysed by benzoate/toluate 1,2-dioxygenase subunit alpha: Rpdx1_0607; benzoate/toluate 1,2-dioxygenase subunit beta: Rpdx1_0608.
- 4-Fluorobenzoate => 4-Fluorocyclohexadiene-cis,cis-1,2-diol-1-carboxylate. 4-Fluorobenzoate + NADH + H+ + Oxygen <=> 4-Fluorocyclohexadiene-cis,cis-1,2-diol-1-carboxylate + NAD+ (R08110, EC 1.14.12.10). Catalysed by benzoate/toluate 1,2-dioxygenase subunit alpha: Rpdx1_0607; benzoate/toluate 1,2-dioxygenase subunit beta: Rpdx1_0608.
